Tyrosine metabolism in Gardnerella vaginalis
Subsystem of 2702.178 (emmamglass/bacterialvaginosis_interactions), a genome-scale metabolic model of Gardnerella vaginalis. It holds 5 reactions and 5 genes.
The model file names no subsystems; reactions are grouped by the subsystem or pathway that their identifiers have in BiGG, VMH, KEGG or MetaCyc, so a group may be only a fragment of its pathway.
The model names genes by KEGG entries, such as mtv:RVBD_0781. These are probably homologs, not this organism's own genes.

1. 3,4-Dihydroxy-L-Phenylalanine:Oxygen 4,5-Oxidoreductase (Recyclizing), EC 1.13.11.-, 1.13.11.29
   L-Dopa + O2 → 4-(L-Alanin-3-yl)-2-hydroxy-cis,cis-muconate 6-semialdehyde + H+  (cytosol)
   Genes: mtv:RVBD_0781

2. 5-Oxopent-3-ene-1,2,5-tricarboxylate carboxy-lyase, EC 4.1.1.68
   5-Carboxy-2-oxohept-3-enedioate + H+ → 2-Hydroxyhepta-2,4-dienedioate + CO2  (cytosol)
   Genes: aad:TC41_0457

3. rxn02885, EC 5.3.2.M1, 5.3.3.-
   2-Oxohept-3-enedioate ⇌ 2-Hydroxyhepta-2,4-dienedioate  (cytosol)
   Genes: aad:TC41_0457

4. 3-(4-Hydroxyphenyl)pyruvate keto-enol-isomerase, EC 5.3.2.1
   p-hydroxyphenylpyruvate → 4-Hydroxy-enol-phenylpyruvate  (cytosol)
   Genes: nop:Nos7524_1812

5. 3,4-Dihydroxyphenylglycolaldehyde Reductase, EC 1.1.1.1
   3,4-Dihydroxymandelaldehyde + NADH + H+ ⇌ 3,4-Dihydroxyphenylethyleneglycol + NAD  (cytosol)
   Genes: gvg:HMPREF0421_20841 or gvh:HMPREF9231_0240